De Novo Triacylglycerol Biosynthesis TG(20:0/i-20:0/i-24:0) (SMP0105723, PW106764)

Organism: Rattus norvegicus
Category: Metabolic

Reactions and transport
1. NADH + Dihydroxyacetone phosphate + Hydrogen Ion => NAD + Glycerol 3-phosphate; catalysed by Glycerol-3-phosphate dehydrogenase [NAD(+)], cytoplasmic (Gpd1l)
2. Eicosanoyl-CoA + Glycerol 3-phosphate => Coenzyme A + LPA(20:0/0:0); catalysed by Glycerol-3-phosphate acyltransferase 2, mitochondrial (Gpat2)
3. Transport: LPA(20:0/0:0) [Mitochondrial Outer Membrane] => LPA(20:0/0:0) [Endoplasmic Reticulum Membrane]
4. LPA(20:0/0:0) + Isoeicosanoyl-CoA => Coenzyme A + PA(20:0/i-20:0); catalysed by 1-acylglycerol-3-phosphate O-acyltransferase 1
5. Water + PA(20:0/i-20:0) => DG(20:0/i-20:0/0:0) + Phosphate; catalysed by Lipin 2
6. Isotetracosanoyl-CoA + DG(20:0/i-20:0/0:0) => Coenzyme A + TG(20:0/i-20:0/i-24:0); catalysed by Diacylglycerol O-acyltransferase (Dgat1)

Linked pathways
Glycolysis via Dihydroxyacetone phosphate

Proteins
Glycerol-3-phosphate dehydrogenase [NAD(+)] (Gpd1l, D3ZAP9); Glycerol-3-phosphate acyltransferase 2, mitochondrial (Gpat2, D3ZI76); 1-acylglycerol-3-phosphate O-acyltransferase 1; Lipin 2; Diacylglycerol O-acyltransferase 1 (Dgat1, Q9ERM3)

Metabolites
Coenzyme A; DG(20:0/i-20:0/0:0); Dihydroxyacetone phosphate; Eicosanoyl-CoA; Glycerol 3-phosphate; Hydrogen Ion; Isoeicosanoyl-CoA; Isotetracosanoyl-CoA; LPA(20:0/0:0); NAD; NADH; PA(20:0/i-20:0); Phosphate; TG(20:0/i-20:0/i-24:0); Water

Summary
A triglyceride (TG, triacylglycerol, TAG, or triacylglyceride) is an ester derived from glycerol and three fatty acids. Triglycerides are the main constituents of body fat in humans and other animals, as well as vegetable fat. They are also present in the blood to enable the bidirectional transference of adipose fat and blood glucose from the liver, and are a major component of human skin oils (Wikipedia). De novo biosynthesis of triglycerides is also known as the phosphatidic acid pathway, and it is mainly associated with the liver and adipose tissue. All membrane-localized enzymes are coloured dark green in the image. First, dihydroxyacetone phosphate (or glycerone phosphate) from glycolysis is used by the cytosolic enzyme glycerol-3-phosphate dehydrogenase [NAD(+)] to synthesize sn-glycerol 3-phosphate. Second, the mitochondrial outer membrane enzyme glycerol-3-phosphate acyltransferase esterifies an acyl-group to the sn-1 position of sn-glycerol 3-phosphate to form 1-acyl-sn-glycerol 3-phosphate (lysophosphatidic acid or LPA). The next three steps are localized to the endoplasmic reticulum membrane. The enzyme 1-acyl-sn-glycerol-3-phosphate acyltransferase converts LPA into phosphatidic acid (1,2-diacyl-sn-glycerol 3-phosphate) by esterifying an acyl-group to the sn-2 position of the glycerol backbone. Next, magnesium-dependent phosphatidate phosphatase catalyzes the conversion of phosphatidic acid into diacylglycerol. Last, the enzyme diacylglycerol O-acyltransferase synthesizes triacylglycerol from diacylglycerol and a fatty acyl-CoA.